dTDP-L-rhamnose biosynthesis in an organism or community that the file does not name
Subsystem of C_scindens_ATCC35704 (cumbof/muODE), a genome-scale metabolic model of an organism or community that the file does not name. It holds 7 reactions and 4 genes.

reaction | equation | compartment | EC | gene rule | PMID
rxn00704_c0: alpha-D-Glucose 1-phosphate 1,6-phosphomutase | Glucose-1-phosphate ⇌ D-glucose-6-phosphate | cytosol | 5.4.2.2 | CP036170_1_1251 | -
rxn00778_c0: D-Ribose 1,5-phosphomutase | Ribose 1-phosphate ⇌ ribose-5-phosphate | cytosol | 5.4.2.2 | CP036170_1_1251 or CP036170_1_2435 | -
rxn01675_c0: dTTP:alpha-D-glucose-1-phosphate thymidylyltransferase | Glucose-1-phosphate + TTP ⇌ PPi + dTDPglucose | cytosol | 2.7.7.24 | CP036170_1_3541 | -
rxn01997_c0: dTDPglucose 4,6-hydro-lyase | dTDPglucose → H2O + dTDP-4-oxo-6-deoxy-D-glucose | cytosol | 4.2.1.46 | CP036170_1_3540 | -
rxn02379_c0: alpha-D-Hexose 1-phosphate 1,6-phosphomutase | alpha-D-Hexose 1-phosphate ⇌ alpha-D-Hexose 6-phosphate | cytosol | 5.4.2.2 | CP036170_1_1251 | -
rxn12204_c0: alpha-D-glucose 1,6-phosphomutase | Glucose-1-phosphate ⇌ beta-D-Glucose 6-phosphate | cytosol | 5.4.2.2 | CP036170_1_1251 | -
rxn15115_c0: D-Ribose 1,5-phosphomutase | Ribose 1-phosphate ⇌ alpha-D-Ribose 5-phosphate | cytosol | 5.4.2.2 | CP036170_1_1251 or CP036170_1_2435 | -